AGORA2 Kluyvera cryocrescens L2: genome-scale metabolic model of Kluyvera cryocrescens L2 (version 2.01)
AGORA2 reconstructs the metabolism of human-associated microbes: drafts from KBase/ModelSEED refined with the DEMETER pipeline (Heinken et al. 2023, PMID 36658342).

The model has 1750 reactions, 1483 metabolites and 850 genes. Metabolites by compartment: cytoplasm 1137, extracellular 173, periplasm 173.
Reactions are grouped by the subsystem they have in other AGORA2 strains.

Subsystems (reactions, genes):
- Transport, periplasmatic: 381, 0
- Glycerophospholipid metabolism: 190, 24
- Exchange/demand reaction: 184, 104
- Fatty acid synthesis: 119, 12
- Nucleotide interconversion: 66, 44
- Cell wall biosynthesis: 46, 22
- Glycolysis/gluconeogenesis: 35, 49
- Arginine and proline metabolism: 30, 32
- Lipopolysaccharide biosynthesis: 30, 19
- Pentose phosphate pathway: 26, 28
- Valine, leucine, and isoleucine metabolism: 25, 23
- Phenylalanine metabolism: 25, 31
- Vitamin B12 metabolism: 25, 15
- Pyruvate metabolism: 24, 40
- Respiration: 24, 12
- Pyrimidine synthesis: 23, 20
- Ubiquinone and other terpenoid-quinone biosynthesis: 22, 17
- Citric acid cycle: 22, 28
- Methionine and cysteine metabolism: 21, 21
- Folate metabolism: 21, 16
- Glycine, serine, alanine, and threonine metabolism: 20, 25
- Peptide metabolism: 18, 7
- Starch and sucrose metabolism: 18, 17
- NAD metabolism: 18, 17
- Fructose and mannose metabolism: 17, 17
- Terpenoid backbone biosynthesis: 15, 9
- Tyrosine metabolism: 14, 19
- Vitamin B6 metabolism: 13, 12
- Aminosugar metabolism: 13, 14
- Purine synthesis: 13, 12
- Vitamin B2 metabolism: 13, 13
- Purine catabolism: 12, 16
- Pentose and glucuronate interconversions: 12, 13
- Histidine metabolism: 12, 13
- CoA synthesis: 11, 10
- Tryptophan metabolism: 10, 10
- Pyrimidine catabolism: 10, 8
- Glutamate metabolism: 9, 11
- Alanine and aspartate metabolism: 9, 14
- Heme synthesis: 9, 8
- Benzoate degradation: 8, 11
- Glutathione metabolism: 8, 13
- Fatty acid oxidation: 8, 8
- Thiamine metabolism: 8, 9
- Lysine metabolism: 8, 7
- Biotin metabolism: 7, 9
- Glyoxylate and dicarboxylate metabolism: 7, 20
- Galactose metabolism: 7, 8
- Sulfur metabolism: 7, 11
- Urea cycle: 6, 6
- Ascorbate and aldarate metabolism: 5, 3
- Propanoate metabolism: 5, 11
- Others: 5, 7
- Plant polysaccharide degradation: 5, 2
- Unassigned: 5, 4
- Beta-alanine metabolism: 4, 6
- Nucleotide salvage pathway: 4, 5
- Cholesterol metabolism: 4, 3
- Butanoate metabolism: 3, 5
- Tetrahydrobiopterin metabolism: 3, 2
- Inositol phosphate metabolism: 3, 1
- ROS detoxification: 3, 4
- Aminobenzoate degradation: 2, 3
- Biosynthesis of siderophore group nonribosomal peptides: 2, 2
- Nucleotide sugar metabolism: 2, 4
- tRNA Charging: 2, 2
- Drug metabolism: 2, 0
- Nitrogen metabolism: 2, 1
- Carbon fixation pathways in prokaryotes: 1, 2
- Phosphonate and phosphinate metabolism: 1, 1
- Transport, extracellular: 1, 0
- Miscellaneous: 1, 2
- Squalene and cholesterol synthesis: 1, 1
- Aminophosphonate metabolism: 1, 1
- Oxidative phosphorylation: 1, 2
- Lipoate metabolism: 1, 2
- Selenoamino acid metabolism: 1, 1
- Reactions with no subsystem: 1, 0